# Biosynthesis of secondary metabolites - Glycine soja (wild soybean) (part 1 of 6)
KEGG pathway gsj01110
Organism: Glycine soja (wild soybean) (Eukaryotes > Plants > Eudicots > Pea family)
Genes are placed on KEGG's reference pathway by orthology. The organism may not use every step.
Class: Pathway map

Phytosterol biosynthesis, squalene 2,3-epoxide => campesterol/sitosterol (module M00917, complete in this genome):
(1) (S)-2,3-Epoxysqualene <=> Cycloartenol (R03200, EC 5.4.99.8). Catalysed by cycloartenol synthase: 114387566, 114407088, 114407117.
(2) Cycloartenol <=> 24-Methylidenecycloartanol. Cycloartenol + S-Adenosyl-L-methionine <=> 24-Methylidenecycloartanol + S-Adenosyl-L-homocysteine (R07481, EC 2.1.1.41). Catalysed by sterol 24-C-methyltransferase: 114372208, 114378245, 114379538, 114386323.
(3) 24-Methylidenecycloartanol <=> 3beta-Hydroxy-4beta,14alpha-dimethyl-9beta,19-cyclo-5alpha-ergost-24(24(1))-en-4alpha-carboxylate. 24-Methylidenecycloartanol + 6 Ferrocytochrome b5 + 3 Oxygen + 6 H+ <=> 3beta-Hydroxy-4beta,14alpha-dimethyl-9beta,19-cyclo-5alpha-ergost-24(24(1))-en-4alpha-carboxylate + 6 Ferricytochrome b5 + 4 H2O (R12377, EC 1.14.18.10). Catalysed by plant 4,4-dimethylsterol C-4alpha-methyl-monooxygenase: 114367510, 114393840, 114396051, 114412109.
(4) 3beta-Hydroxy-4beta,14alpha-dimethyl-9beta,19-cyclo-5alpha-ergost-24(24(1))-en-4alpha-carboxylate <=> Cycloeucalenone. 3beta-Hydroxy-4beta,14alpha-dimethyl-9beta,19-cyclo-5alpha-ergost-24(24(1))-en-4alpha-carboxylate + NAD+ <=> Cycloeucalenone + NADH + CO2 + H+ (R12371, EC 1.1.1.418). Catalysed by plant 3beta-hydroxysteroid-4alpha-carboxylate 3-dehydrogenase: 114374173, 114379749, 114405678, 114410541, 114410545, 114414874, 114418722.
(5) Cycloeucalenone <=> Cycloeucalenol. Reaction R12399. No gene is listed for this step.
(6) Cycloeucalenol <=> Obtusifoliol (R03775, EC 5.5.1.9). Catalysed by cycloeucalenol cycloisomerase: 114409933, 114416235.
(7) Obtusifoliol <=> 4alpha-Methyl-5alpha-ergosta-8,14,24(28)-trien-3beta-ol. Obtusifoliol + 3 [Reduced NADPH---hemoprotein reductase] + 3 Oxygen <=> 4alpha-Methyl-5alpha-ergosta-8,14,24(28)-trien-3beta-ol + Formate + 3 [Oxidized NADPH---hemoprotein reductase] + 4 H2O (R05731, EC 1.14.14.154). Catalysed by sterol 14alpha-demethylase: 114406543, 114418744.
(8) 4alpha-Methyl-5alpha-ergosta-8,14,24(28)-trien-3beta-ol <=> 4alpha-Methylfecosterol. 4alpha-Methyl-5alpha-ergosta-8,14,24(28)-trien-3beta-ol + NADPH + H+ <=> 4alpha-Methylfecosterol + NADP+ (R07483, EC 1.3.1.70). Catalysed by Delta14-sterol reductase: 114380725.
(9) 4alpha-Methylfecosterol <=> 24-Methylenelophenol (R07484, EC 5.3.3.5). Catalysed by cholestenol Delta-isomerase: 114367284, 114367307, 114381840, 114424973.
(10) 24-Methylenelophenol <=> 24-Ethylidenelophenol. S-Adenosyl-L-methionine + 24-Methylenelophenol <=> S-Adenosyl-L-homocysteine + 24-Ethylidenelophenol (R05776, EC 2.1.1.143). Catalysed by 24-methylenesterol C-methyltransferase: 114408540, 114414560.
(11) 24-Ethylidenelophenol <=> 4alpha-Carboxy-stigmasta-7,24(24(1))-dien-3beta-ol. 24-Ethylidenelophenol + 6 Ferrocytochrome b5 + 3 Oxygen + 6 H+ <=> 4alpha-Carboxy-stigmasta-7,24(24(1))-dien-3beta-ol + 6 Ferricytochrome b5 + 4 H2O (R12379, EC 1.14.18.11). Catalysed by plant 4alpha-monomethylsterol monooxygenase: 114379876, 114410260.
(12) 4alpha-Carboxy-stigmasta-7,24(24(1))-dien-3beta-ol <=> Avenastenone. 4alpha-Carboxy-stigmasta-7,24(24(1))-dien-3beta-ol + NAD+ <=> Avenastenone + NADH + CO2 + H+ (R12376, EC 1.1.1.418). Catalysed by plant 3beta-hydroxysteroid-4alpha-carboxylate 3-dehydrogenase: 114374173, 114379749, 114405678, 114410541, 114410545, 114414874, 114418722.
(13) Avenastenone <=> Delta7-Avenasterol. Reaction R12401. No gene is listed for this step.
(14) Delta7-Avenasterol <=> 5-Dehydroavenasterol. Delta7-Avenasterol + 2 Ferrocytochrome b5 + Oxygen + 2 H+ <=> 5-Dehydroavenasterol + 2 Ferricytochrome b5 + 2 H2O (R07486, EC 1.14.19.20). Catalysed by Delta7-sterol 5-desaturase: 114382413, 114400601.
(15) 5-Dehydroavenasterol <=> Isofucosterol (R07487, EC 1.3.1.21). Catalysed by 7-dehydrocholesterol reductase: 114422541.
(16) Isofucosterol <=> beta-Sitosterol. Isofucosterol + NADPH + H+ <=> beta-Sitosterol + NADP+ (R07488, EC 1.3.1.-). Catalysed by Delta24-sterol reductase: 114376142, 114378101.
(17) From the product of step 9: 24-Methylenelophenol <=> 3beta-Hydroxyergosta-7,24(24(1))-dien-4alpha-carboxylate. 24-Methylenelophenol + 6 Ferrocytochrome b5 + 3 Oxygen + 6 H+ <=> 3beta-Hydroxyergosta-7,24(24(1))-dien-4alpha-carboxylate + 6 Ferricytochrome b5 + 4 H2O (R12378, EC 1.14.18.11). Catalysed by plant 4alpha-monomethylsterol monooxygenase: 114379876, 114410260.
(18) 3beta-Hydroxyergosta-7,24(24(1))-dien-4alpha-carboxylate <=> Episterone. 3beta-Hydroxyergosta-7,24(24(1))-dien-4alpha-carboxylate + NAD+ <=> Episterone + NADH + CO2 + H+ (R12375, EC 1.1.1.418). Catalysed by plant 3beta-hydroxysteroid-4alpha-carboxylate 3-dehydrogenase: 114374173, 114379749, 114405678, 114410541, 114410545, 114414874, 114418722.
(19) Episterone <=> Episterol. Reaction R12400. No gene is listed for this step.
(20) Episterol <=> 5-Dehydroepisterol. Episterol + 2 Ferrocytochrome b5 + Oxygen + 2 H+ <=> 5-Dehydroepisterol + 2 Ferricytochrome b5 + 2 H2O (R07491, EC 1.14.19.20). Catalysed by Delta7-sterol 5-desaturase: 114382413, 114400601.
(21) 5-Dehydroepisterol <=> 24-Methylenecholesterol (R07492, EC 1.3.1.21). Catalysed by 7-dehydrocholesterol reductase: 114422541.
(22) 24-Methylenecholesterol <=> Campesterol. 24-Methylenecholesterol + NADPH + H+ <=> Campesterol + NADP+ (R07493, EC 1.3.1.-). Catalysed by Delta24-sterol reductase: 114376142, 114378101.

Jasmonic acid biosynthesis (module M00113, complete in this genome):
(1) (9Z,12Z,15Z)-Octadecatrienoic acid <=> 13(S)-HPOT. (9Z,12Z,15Z)-Octadecatrienoic acid + Oxygen <=> 13(S)-HPOT (R07869, EC 1.13.11.12). Catalysed by lipoxygenase: 114374695, 114376307, 114377380, 114378588, 114381981, 114382458, 114389070, 114390359, 114399006, 114402548, 114402775, 114403571, 114406378, 114407870, 114418183, 114419545, 114421604.
(2) 13(S)-HPOT <=> (9Z,15Z)-(13S)-12,13-Epoxyoctadeca-9,11,15-trienoic acid. 13(S)-HPOT <=> (9Z,15Z)-(13S)-12,13-Epoxyoctadeca-9,11,15-trienoic acid + H2O (R07863, EC 4.2.1.92). Catalysed by hydroperoxide dehydratase: 114373542, 114385088, 114393485, 114408669, 114419193.
(3) (9Z,15Z)-(13S)-12,13-Epoxyoctadeca-9,11,15-trienoic acid <=> (9S,13S,15Z)-12-Oxophyto-10,15-dienoate (R03402, EC 5.3.99.6). Catalysed by allene oxide cyclase: 114382466, 114385835, 114394448, 114400423, 114413802, 114423435.
(4) (9S,13S,15Z)-12-Oxophyto-10,15-dienoate <=> (9S,13S,15Z)-12-Oxo-10,11-dihydrophyto-15-enoate. (9S,13S,15Z)-12-Oxo-10,11-dihydrophyto-15-enoate + NADP+ <=> (9S,13S,15Z)-12-Oxophyto-10,15-dienoate + NADPH + H+ (R03401, EC 1.3.1.42). Catalysed by 12-oxophytodienoic acid reductase: 114367525, 114375505, 114377247, 114381274, 114382377, 114383709, 114387355, 114392837, 114393929, 114400674, 114414526.
(5) (9S,13S,15Z)-12-Oxo-10,11-dihydrophyto-15-enoate <=> OPC8-CoA. Reaction R07887. No gene is listed for this step.
(6) OPC8-CoA <=> trans-2-Enoyl-OPC8-CoA. OPC8-CoA + FAD <=> trans-2-Enoyl-OPC8-CoA + FADH2 (R07888, EC 1.3.3.6). Catalysed by acyl-CoA oxidase: 114376396, 114380189, 114383859, 114397501, 114406119, 114412191, 114413129, 114417151, 114419079, 114423539.
(7) trans-2-Enoyl-OPC8-CoA <=> 3-Oxo-OPC8-CoA. 3-Hydroxy-OPC8-CoA <=> trans-2-Enoyl-OPC8-CoA + H2O (R07889, EC 4.2.1.17). Catalysed by enoyl-CoA hydratase/3-hydroxyacyl-CoA dehydrogenase: 114368875, 114393637, 114394062, 114418553, 114420030. Alternatively: 3-Hydroxy-OPC8-CoA + NAD+ <=> 3-Oxo-OPC8-CoA + NADH + H+ (R07890, EC 1.1.1.211, 1.1.1.35). Catalysed by enoyl-CoA hydratase/3-hydroxyacyl-CoA dehydrogenase: 114368875, 114393637, 114394062, 114418553, 114420030.
(8) 3-Oxo-OPC8-CoA <=> OPC6-CoA. OPC6-CoA + Acetyl-CoA <=> CoA + 3-Oxo-OPC8-CoA (R07891, EC 2.3.1.16). Catalysed by acetyl-CoA acyltransferase 1: 114372205, 114402499, 114403699, 114419394.
(9) OPC6-CoA <=> trans-2-Enoyl-OPC6-CoA. OPC6-CoA + FAD <=> trans-2-Enoyl-OPC6-CoA + FADH2 (R07892, EC 1.3.3.6). Catalysed by acyl-CoA oxidase: 114376396, 114380189, 114383859, 114397501, 114406119, 114412191, 114413129, 114417151, 114419079, 114423539.
(10) trans-2-Enoyl-OPC6-CoA <=> 3-Oxo-OPC6-CoA. 3-Hydroxy-OPC6-CoA <=> trans-2-Enoyl-OPC6-CoA + H2O (R07893, EC 4.2.1.17). Catalysed by enoyl-CoA hydratase/3-hydroxyacyl-CoA dehydrogenase: 114368875, 114393637, 114394062, 114418553, 114420030. Alternatively: 3-Hydroxy-OPC6-CoA + NAD+ <=> 3-Oxo-OPC6-CoA + NADH + H+ (R07894, EC 1.1.1.211, 1.1.1.35). Catalysed by enoyl-CoA hydratase/3-hydroxyacyl-CoA dehydrogenase: 114368875, 114393637, 114394062, 114418553, 114420030.
(11) 3-Oxo-OPC6-CoA <=> OPC4-CoA. OPC4-CoA + Acetyl-CoA <=> CoA + 3-Oxo-OPC6-CoA (R07895, EC 2.3.1.16). Catalysed by acetyl-CoA acyltransferase 1: 114372205, 114402499, 114403699, 114419394.
(12) OPC4-CoA <=> trans-2-Enoyl-OPC4-CoA. OPC4-CoA + FAD <=> trans-2-Enoyl-OPC4-CoA + FADH2 (R07896, EC 1.3.3.6). Catalysed by acyl-CoA oxidase: 114376396, 114380189, 114383859, 114397501, 114406119, 114412191, 114413129, 114417151, 114419079, 114423539.
(13) trans-2-Enoyl-OPC4-CoA <=> 3-Oxo-OPC4-CoA. 3-Hydroxy-OPC4-CoA <=> trans-2-Enoyl-OPC4-CoA + H2O (R07897, EC 4.2.1.17). Catalysed by enoyl-CoA hydratase/3-hydroxyacyl-CoA dehydrogenase: 114368875, 114393637, 114394062, 114418553, 114420030. Alternatively: 3-Hydroxy-OPC4-CoA + NAD+ <=> 3-Oxo-OPC4-CoA + NADH + H+ (R07898, EC 1.1.1.211, 1.1.1.35). Catalysed by enoyl-CoA hydratase/3-hydroxyacyl-CoA dehydrogenase: 114368875, 114393637, 114394062, 114418553, 114420030.
(14) 3-Oxo-OPC4-CoA <=> (+)-7-Isojasmonic acid CoA. (+)-7-Isojasmonic acid CoA + Acetyl-CoA <=> CoA + 3-Oxo-OPC4-CoA (R07899, EC 2.3.1.16). Catalysed by acetyl-CoA acyltransferase 1: 114372205, 114402499, 114403699, 114419394.
(15) (+)-7-Isojasmonic acid CoA => (+)-7-Isojasmonic acid. Reaction R07902. No gene is listed for this step.

Monolignol biosynthesis, phenylalanine/tyrosine => monolignol (module M00039, complete in this genome):
(1) L-Phenylalanine <=> trans-Cinnamate. L-Phenylalanine <=> trans-Cinnamate + Ammonia (R00697, EC 4.3.1.24). Catalysed by phenylalanine ammonia-lyase: 114371207, 114371946, 114382723, 114399496, 114402244, 114403853, 114407085, 114407086.
(2) trans-Cinnamate <=> 4-Coumarate. trans-Cinnamate + [Reduced NADPH---hemoprotein reductase] + Oxygen <=> 4-Coumarate + [Oxidized NADPH---hemoprotein reductase] + H2O (R02253, EC 1.14.14.91). Catalysed by trans-cinnamate 4-monooxygenase: 114385043, 114397278, 114401755.
(3) New starting compound: L-Tyrosine <=> 4-Coumarate. Reaction R00737. No gene is listed for this step.
(4) 4-Coumarate <=> p-Coumaroyl-CoA. ATP + 4-Coumarate + CoA <=> AMP + Diphosphate + p-Coumaroyl-CoA (R01616, EC 6.2.1.12). Catalysed by 4-coumarate--CoA ligase: 114367122, 114375639, 114376222, 114376404, 114376474, 114376804, 114381477, 114388271, 114392488, 114393048, 114393123, 114395826, 114400604, 114407887, 114409929, 114412288, 114412289, 114416242, 114424439.
(5) p-Coumaroyl-CoA <=> 4-Hydroxycinnamyl aldehyde. 4-Hydroxycinnamyl aldehyde + CoA + NADP+ <=> p-Coumaroyl-CoA + NADPH + H+ (R01615, EC 1.2.1.44). Catalysed by cinnamoyl-CoA reductase: 114376899, 114386897, 114418058, 114422490.
(6) 4-Hydroxycinnamyl aldehyde <=> 4-Coumaryl alcohol. 4-Hydroxycinnamyl aldehyde + NADPH + H+ <=> 4-Coumaryl alcohol + NADP+ (R07437, EC 1.1.1.195). Catalysed by cinnamyl-alcohol dehydrogenase: 114371910, 114373878, 114385105, 114385673, 114403367, 114413195; cinnamyl-alcohol dehydrogenase: 114386352, 114412631, 114412633, 114421449, 114421450, 114422457, 114425780.
(7) From the product of step 4: p-Coumaroyl-CoA <=> 4-Coumaroylshikimate. p-Coumaroyl-CoA + Shikimate <=> CoA + 4-Coumaroylshikimate (R02416, EC 2.3.1.133). Catalysed by shikimate O-hydroxycinnamoyltransferase: 114369295, 114369488, 114369859, 114375353, 114375578, 114375583, 114376619, 114383273, 114386478, 114387639, 114389049, 114389679, 114390233, 114390368, 114390980, 114391921, 114393241, 114394635, 114394743, 114394917, 114395032, 114395123, 114395489, 114395584, 114399545, 114402773, 114405903, 114418036, 114419201, 114422510, 114423373, 114423374, 114423379, 114423382.
(8) 4-Coumaroylshikimate <=> 5-O-Caffeoylshikimic acid. 4-Coumaroylshikimate + [Reduced NADPH---hemoprotein reductase] + Oxygen <=> 5-O-Caffeoylshikimic acid + [Oxidized NADPH---hemoprotein reductase] + H2O (R06582, EC 1.14.14.96). Catalysed by 5-O-(4-coumaroyl)-D-quinate 3'-monooxygenase: 114399785, 114406591.
(9) 5-O-Caffeoylshikimic acid <=> Caffeoyl-CoA. 5-O-Caffeoylshikimic acid + CoA <=> Caffeoyl-CoA + Shikimate (R07433, EC 2.3.1.133). Catalysed by shikimate O-hydroxycinnamoyltransferase: 114369295, 114369488, 114369859, 114375353, 114375578, 114375583, 114376619, 114383273, 114386478, 114387639, 114389049, 114389679, 114390233, 114390368, 114390980, 114391921, 114393241, 114394635, 114394743, 114394917, 114395032, 114395123, 114395489, 114395584, 114399545, 114402773, 114405903, 114418036, 114419201, 114422510, 114423373, 114423374, 114423379, 114423382.
(10) Caffeoyl-CoA <=> Feruloyl-CoA. S-Adenosyl-L-methionine + Caffeoyl-CoA <=> S-Adenosyl-L-homocysteine + Feruloyl-CoA (R01942, EC 2.1.1.104). Catalysed by caffeoyl-CoA O-methyltransferase: 114374935, 114386181, 114393116, 114407365, 114411406, 114412825, 114413517, 114419712, 114421125, 114421606, 114421811, 114423381.
(11) Feruloyl-CoA <=> Coniferyl aldehyde. Coniferyl aldehyde + CoA + NADP+ <=> Feruloyl-CoA + NADPH + H+ (R02193, EC 1.2.1.44). Catalysed by cinnamoyl-CoA reductase: 114376899, 114386897, 114418058, 114422490.
(12) Coniferyl aldehyde <=> Coniferyl alcohol. Coniferyl alcohol + NADP+ <=> Coniferyl aldehyde + NADPH + H+ (R02593, EC 1.1.1.195). Catalysed by cinnamyl-alcohol dehydrogenase: 114371910, 114373878, 114385105, 114385673, 114403367, 114413195; cinnamyl-alcohol dehydrogenase: 114386352, 114412631, 114412633, 114421449, 114421450, 114422457, 114425780.
(13) From the product of step 11: Coniferyl aldehyde <=> 5-Hydroxyconiferaldehyde. Coniferyl aldehyde + NADPH + H+ + Oxygen <=> 5-Hydroxyconiferaldehyde + NADP+ + H2O (R06572, EC 1.14.13.-). Catalysed by ferulate-5-hydroxylase: 114376916, 114390886, 114420102.
(14) 5-Hydroxyconiferaldehyde <=> Sinapoyl aldehyde. 5-Hydroxyconiferaldehyde + S-Adenosyl-L-methionine <=> Sinapoyl aldehyde + S-Adenosyl-L-homocysteine (R06576, EC 2.1.1.68). Catalysed by caffeic acid 3-O-methyltransferase / acetylserotonin O-methyltransferase / flavone 3'-O-methyltransferase: 114400750, 114410222, 114415629, 114415631, 114415633, 114418253.
(15) Sinapoyl aldehyde <=> Sinapyl alcohol. Sinapyl alcohol + NADP+ <=> Sinapoyl aldehyde + NADPH + H+ (R03918, EC 1.1.1.195). Catalysed by cinnamyl-alcohol dehydrogenase: 114371910, 114373878, 114385105, 114385673, 114403367, 114413195; cinnamyl-alcohol dehydrogenase: 114386352, 114412631, 114412633, 114421449, 114421450, 114422457, 114425780.

Tocopherol/tocotorienol biosynthesis, homogentisate + phytyl/geranylgeranyl-PP => tocopherol/tocotorienol (module M00112, complete in this genome):
(1) Phytyl diphosphate + Homogentisate <=> 2-Methyl-6-phytylquinol. Phytyl diphosphate + Homogentisate <=> 2-Methyl-6-phytylquinol + Diphosphate + CO2 (R07500, EC 2.5.1.115). Catalysed by homogentisate phytyltransferase / homogentisate geranylgeranyltransferase: 114369277, 114370024, 114370328, 114370845, 114380950, 114382242, 114382243, 114382547, 114392266, 114403916, 114405649, 114417018, 114424576.
(2) 2-Methyl-6-phytylquinol <=> 2,3-Dimethyl-5-phytylquinol. 2-Methyl-6-phytylquinol + S-Adenosyl-L-methionine <=> 2,3-Dimethyl-5-phytylquinol + S-Adenosyl-L-homocysteine (R07501, EC 2.1.1.295). Catalysed by MPBQ/MSBQ methyltransferase: 114371939, 114377441, 114389734.
(3) 2,3-Dimethyl-5-phytylquinol <=> gamma-Tocopherol (R07502, EC 5.5.1.24). Catalysed by tocopherol cyclase: 114409109, 114415137.
(4) gamma-Tocopherol <=> alpha-Tocopherol. S-Adenosyl-L-methionine + gamma-Tocopherol <=> S-Adenosyl-L-homocysteine + alpha-Tocopherol (R07236, EC 2.1.1.95). Catalysed by tocopherol O-methyltransferase: 114378746, 114378747, 114425831.
(5) From the product of step 1: 2-Methyl-6-phytylquinol <=> delta-Tocopherol (R07503, EC 5.5.1.24). Catalysed by tocopherol cyclase: 114409109, 114415137.
(6) delta-Tocopherol <=> beta-Tocopherol. delta-Tocopherol + S-Adenosyl-L-methionine <=> beta-Tocopherol + S-Adenosyl-L-homocysteine (R07504, EC 2.1.1.95). Catalysed by tocopherol O-methyltransferase: 114378746, 114378747, 114425831.
(7) From the substrate of step 1: Geranylgeranyl diphosphate + Homogentisate <=> 6-Geranylgeranyl-2-methylbenzene-1,4-diol. Geranylgeranyl diphosphate + Homogentisate <=> Diphosphate + 6-Geranylgeranyl-2-methylbenzene-1,4-diol + CO2 (R10708, EC 2.5.1.116). Catalysed by homogentisate phytyltransferase / homogentisate geranylgeranyltransferase: 114369277, 114370024, 114370328, 114370845, 114380950, 114382242, 114382243, 114382547, 114392266, 114403916, 114405649, 114417018, 114424576.
(8) 6-Geranylgeranyl-2-methylbenzene-1,4-diol <=> 6-Geranylgeranyl-2,3-dimethylbenzene-1,4-diol. S-Adenosyl-L-methionine + 6-Geranylgeranyl-2-methylbenzene-1,4-diol <=> S-Adenosyl-L-homocysteine + 6-Geranylgeranyl-2,3-dimethylbenzene-1,4-diol (R10710, EC 2.1.1.295). Catalysed by MPBQ/MSBQ methyltransferase: 114371939, 114377441, 114389734.
(9) 6-Geranylgeranyl-2,3-dimethylbenzene-1,4-diol <=> gamma-Tocotrienol. gamma-Tocotrienol <=> 6-Geranylgeranyl-2,3-dimethylbenzene-1,4-diol (R10624, EC 5.5.1.24). Catalysed by tocopherol cyclase: 114409109, 114415137.
(10) gamma-Tocotrienol <=> alpha-Tocotrienol. S-Adenosyl-L-methionine + gamma-Tocotrienol <=> S-Adenosyl-L-homocysteine + alpha-Tocotrienol (R10491, EC 2.1.1.95). Catalysed by tocopherol O-methyltransferase: 114378746, 114378747, 114425831.
(11) From the product of step 7: 6-Geranylgeranyl-2-methylbenzene-1,4-diol <=> delta-Tocotrienol. delta-Tocotrienol <=> 6-Geranylgeranyl-2-methylbenzene-1,4-diol (R10623, EC 5.5.1.24). Catalysed by tocopherol cyclase: 114409109, 114415137.
(12) delta-Tocotrienol <=> beta-Tocotrienol. S-Adenosyl-L-methionine + delta-Tocotrienol <=> S-Adenosyl-L-homocysteine + beta-Tocotrienol (R10492, EC 2.1.1.95). Catalysed by tocopherol O-methyltransferase: 114378746, 114378747, 114425831.

Lycopene biosynthesis, geranylgeranyl-PP => lycopene (module M00097, complete in this genome):
(1) Geranylgeranyl diphosphate <=> Prephytoene diphosphate. 2 Geranylgeranyl diphosphate <=> Diphosphate + Prephytoene diphosphate (R02065, EC 2.5.1.32). Catalysed by 15-cis-phytoene synthase: 114383026, 114384849, 114395785, 114397522, 114397662, 114401622, 114423337.
(2) Prephytoene diphosphate <=> 15-cis-Phytoene. Prephytoene diphosphate <=> Diphosphate + 15-cis-Phytoene (R04218, EC 2.5.1.32). Catalysed by 15-cis-phytoene synthase: 114383026, 114384849, 114395785, 114397522, 114397662, 114401622, 114423337.
(3) 15-cis-Phytoene <=> 15,9'-dicis-Phytofluene. 15-cis-Phytoene + Plastoquinone <=> 15,9'-dicis-Phytofluene + Plastoquinol (R09653, EC 1.3.5.5). Catalysed by 15-cis-phytoene desaturase: 114382350, 114394421.
(4) 15,9'-dicis-Phytofluene <=> 9,15,9'-tricis-zeta-Carotene. 15,9'-dicis-Phytofluene + Plastoquinone <=> 9,15,9'-tricis-zeta-Carotene + Plastoquinol (R09654, EC 1.3.5.5). Catalysed by 15-cis-phytoene desaturase: 114382350, 114394421.
(5) 9,15,9'-tricis-zeta-Carotene <=> 9,9'-dicis-zeta-Carotene (R09655, EC 5.2.1.12). Catalysed by zeta-carotene isomerase: 114382309, 114394693.
(6) 9,9'-dicis-zeta-Carotene <=> 7,9,9'-tricis-Neurosporene. 9,9'-dicis-zeta-Carotene + Quinone <=> 7,9,9'-tricis-Neurosporene + Hydroquinone (R09656, EC 1.3.5.6). Catalysed by zeta-carotene desaturase: 114371240, 114403049.
(7) 7,9,9'-tricis-Neurosporene <=> 7,9,7',9'-tetracis-Lycopene. 7,9,9'-tricis-Neurosporene + Quinone <=> 7,9,7',9'-tetracis-Lycopene + Hydroquinone (R09658, EC 1.3.5.6). Catalysed by zeta-carotene desaturase: 114371240, 114403049.
(8) 7,9,7',9'-tetracis-Lycopene <=> Lycopene (R07512, EC 5.2.1.13). Catalysed by prolycopene isomerase: 114372247, 114393165.
(9) From the product of step 2: 15-cis-Phytoene <=> all-trans-Phytofluene. Reaction R09692. No gene is listed for this step.
(10) all-trans-Phytofluene <=> all-trans-zeta-Carotene. all-trans-Phytofluene + Acceptor <=> all-trans-zeta-Carotene + Reduced acceptor (R04787, EC 1.3.5.5). Catalysed by 15-cis-phytoene desaturase: 114382350, 114394421.
(11) all-trans-zeta-Carotene <=> all-trans-Neurosporene. all-trans-zeta-Carotene + Reduced acceptor + Oxygen <=> all-trans-Neurosporene + 2 H2O + Acceptor (R04798, EC 1.3.5.6). Catalysed by zeta-carotene desaturase: 114371240, 114403049.
(12) all-trans-Neurosporene <=> Lycopene. all-trans-Neurosporene + Reduced acceptor + Oxygen <=> Lycopene + Acceptor + 2 H2O (R04800, EC 1.3.5.6). Catalysed by zeta-carotene desaturase: 114371240, 114403049.

Photorespiration (module M00532, complete in this genome):
(1) D-Ribulose 1,5-bisphosphate <=> 2-Phosphoglycolate + 3-Phospho-D-glycerate. D-Ribulose 1,5-bisphosphate + Oxygen <=> 3-Phospho-D-glycerate + 2-Phosphoglycolate (R03140, EC 4.1.1.39). Catalysed by ribulose-bisphosphate carboxylase large chain: rbcL (17675602); ribulose-bisphosphate carboxylase small chain: 114381256, 114381856, 114399962, 114400512.
(2) 2-Phosphoglycolate <=> Glycolate. 2-Phosphoglycolate + H2O <=> Glycolate + Orthophosphate (R01334, EC 3.1.3.18). Catalysed by phosphoglycolate phosphatase: 114368909, 114396766, 114425140.
(3) Glycolate + Oxygen <=> Glyoxylate + Hydrogen peroxide (R00475, EC 1.1.3.15). Catalysed by (S)-2-hydroxy-acid oxidase: 114388119, 114412769, 114412771, 114421568, 114421569, 114421570, 114422159.
(4) Hydrogen peroxide <=> Oxygen. 2 Hydrogen peroxide <=> Oxygen + 2 H2O (R00009, EC 1.11.1.6). Catalysed by catalase: 114384499, 114393204, 114408510, 114414535.
(5) From the product of step 3: Glyoxylate + L-Glutamate <=> 2-Oxoglutarate + Glycine. Glycine + 2-Oxoglutarate <=> Glyoxylate + L-Glutamate (R00372, EC 2.6.1.4, 2.6.1.44). Catalysed by alanine-glyoxylate transaminase / (R)-3-amino-2-methylpropionate-pyruvate transaminase: 114380838, 114394510, 114406010, 114413150, 114416718, 114421900; alanine-glyoxylate transaminase / serine-glyoxylate transaminase / serine-pyruvate transaminase: 114396764, 114423302; glutamate--glyoxylate aminotransferase: 114380572, 114409594.
* Alternative to step 5: Glyoxylate => Glycine. L-Alanine + Glyoxylate <=> Pyruvate + Glycine (R00369, EC 2.6.1.44). Catalysed by alanine-glyoxylate transaminase / (R)-3-amino-2-methylpropionate-pyruvate transaminase: 114380838, 114394510, 114406010, 114413150, 114416718, 114421900; alanine-glyoxylate transaminase / serine-glyoxylate transaminase / serine-pyruvate transaminase: 114396764, 114423302; glutamate--glyoxylate aminotransferase: 114380572, 114409594.
(6) Glycine <=> L-Serine. 5,10-Methylenetetrahydrofolate + Glycine + H2O <=> Tetrahydrofolate + L-Serine (R00945, EC 2.1.2.1). Catalysed by glycine hydroxymethyltransferase: 114368937, 114376038, 114379425, 114384573, 114395743, 114396330, 114412881, 114415361, 114421648, 114422266, 114423034.
(7) L-Serine + Glyoxylate <=> Hydroxypyruvate + Glycine (R00588, EC 2.6.1.45). Catalysed by alanine-glyoxylate transaminase / serine-glyoxylate transaminase / serine-pyruvate transaminase: 114396764, 114423302.
(8) Hydroxypyruvate <=> D-Glycerate. D-Glycerate + NAD+ <=> Hydroxypyruvate + NADH + H+ (R01388, EC 1.1.1.29, 1.1.1.81). Catalysed by glycerate dehydrogenase: 114369623, 114402970; glyoxylate/hydroxypyruvate reductase: 114418519, 114418522, 114418524. Alternatively: D-Glycerate + NADP+ <=> Hydroxypyruvate + NADPH + H+ (R01392, EC 1.1.1.79, 1.1.1.81). Catalysed by glyoxylate/hydroxypyruvate reductase: 114418519, 114418522, 114418524; glyoxylate/succinic semialdehyde reductase: 114377558, 114389056, 114418344.
(9) D-Glycerate <=> 3-Phospho-D-glycerate. ATP + D-Glycerate <=> ADP + 3-Phospho-D-glycerate (R01514, EC 2.7.1.31). Catalysed by D-glycerate 3-kinase: 114377266, 114386362.
(10) From the product of step 7: Glycine <=> Ammonia. Glycine + Tetrahydrofolate + NAD+ <=> 5,10-Methylenetetrahydrofolate + Ammonia + CO2 + NADH + H+ (R01221, EC 1.4.1.27). Catalysed by glycine cleavage system P protein (glycine dehydrogenase): 114384869, 114393669, 114408819, 114414819; dihydrolipoyl dehydrogenase: 114367743, 114388466, 114392256, 114394030, 114419928, 114419982; glycine cleavage system T protein (aminomethyltransferase): 114367918, 114388631, 114393256, 114420185; glycine cleavage system H protein: 114375832, 114401680, 114403751, 114419784, 114422888.

Valine/isoleucine biosynthesis, pyruvate => valine / 2-oxobutanoate => isoleucine (module M00019, complete in this genome):
(1) Pyruvate <=> (S)-2-Acetolactate. (S)-2-Acetolactate + CO2 <=> 2 Pyruvate (R00226, EC 2.2.1.6). Catalysed by acetolactate synthase I/II/III large subunit: 114374889, 114387972, 114409949, 114416161; acetolactate synthase I/III small subunit: 114413016, 114421781.
(2) (S)-2-Acetolactate <=> 3-Hydroxy-3-methyl-2-oxobutanoic acid (R05071, EC 1.1.1.86). Catalysed by ketol-acid reductoisomerase: 114375412, 114378092, 114379261.
(3) 3-Hydroxy-3-methyl-2-oxobutanoic acid <=> (R)-2,3-Dihydroxy-3-methylbutanoate. (R)-2,3-Dihydroxy-3-methylbutanoate + NADP+ <=> 3-Hydroxy-3-methyl-2-oxobutanoic acid + NADPH + H+ (R04440, EC 1.1.1.86). Catalysed by ketol-acid reductoisomerase: 114375412, 114378092, 114379261.
* Alternative to steps 2-3: (S)-2-Acetolactate => (R)-2,3-Dihydroxy-3-methylbutanoate. (R)-2,3-Dihydroxy-3-methylbutanoate + NADP+ <=> (S)-2-Acetolactate + NADPH + H+ (R04439, EC 1.1.1.86). Catalysed by ketol-acid reductoisomerase: 114375412, 114378092, 114379261.
(4) (R)-2,3-Dihydroxy-3-methylbutanoate <=> 3-Methyl-2-oxobutanoic acid. (R)-2,3-Dihydroxy-3-methylbutanoate <=> 3-Methyl-2-oxobutanoic acid + H2O (R04441, EC 4.2.1.9). Catalysed by dihydroxy-acid dehydratase: 114376372.
(5) 3-Methyl-2-oxobutanoic acid <=> L-Valine. L-Valine + 2-Oxoglutarate <=> 3-Methyl-2-oxobutanoic acid + L-Glutamate (R01214, EC 2.6.1.42). Catalysed by branched-chain amino acid aminotransferase: 114376411, 114408798, 114414800, 114419449, 114419451, 114421692, 114422623.
(6) New starting compound: 2-Oxobutanoate <=> (S)-2-Aceto-2-hydroxybutanoate. Pyruvate + 2-Oxobutanoate <=> (S)-2-Aceto-2-hydroxybutanoate + CO2 (R08648, EC 2.2.1.6). Catalysed by acetolactate synthase I/II/III large subunit: 114374889, 114387972, 114409949, 114416161; acetolactate synthase I/III small subunit: 114413016, 114421781.
(7) (S)-2-Aceto-2-hydroxybutanoate <=> (R)-3-Hydroxy-3-methyl-2-oxopentanoate (R05069, EC 1.1.1.86). Catalysed by ketol-acid reductoisomerase: 114375412, 114378092, 114379261.
(8) (R)-3-Hydroxy-3-methyl-2-oxopentanoate <=> (R)-2,3-Dihydroxy-3-methylpentanoate. (R)-2,3-Dihydroxy-3-methylpentanoate + NADP+ <=> (R)-3-Hydroxy-3-methyl-2-oxopentanoate + NADPH + H+ (R05068, EC 1.1.1.86). Catalysed by ketol-acid reductoisomerase: 114375412, 114378092, 114379261.
(9) (R)-2,3-Dihydroxy-3-methylpentanoate <=> (S)-3-Methyl-2-oxopentanoic acid. (R)-2,3-Dihydroxy-3-methylpentanoate <=> (S)-3-Methyl-2-oxopentanoic acid + H2O (R05070, EC 4.2.1.9). Catalysed by dihydroxy-acid dehydratase: 114376372.
(10) (S)-3-Methyl-2-oxopentanoic acid <=> L-Isoleucine. L-Isoleucine + 2-Oxoglutarate <=> (S)-3-Methyl-2-oxopentanoic acid + L-Glutamate (R02199, EC 2.6.1.42). Catalysed by branched-chain amino acid aminotransferase: 114376411, 114408798, 114414800, 114419449, 114419451, 114421692, 114422623.

Histidine biosynthesis, PRPP => histidine (module M00026, complete in this genome):
(1) 5-Phospho-alpha-D-ribose 1-diphosphate <=> 1-(5-Phospho-D-ribosyl)-ATP. 1-(5-Phospho-D-ribosyl)-ATP + Diphosphate <=> ATP + 5-Phospho-alpha-D-ribose 1-diphosphate (R01071, EC 2.4.2.17). Catalysed by ATP phosphoribosyltransferase: 114399987, 114407042.
(2) 1-(5-Phospho-D-ribosyl)-ATP <=> Phosphoribosyl-AMP. 1-(5-Phospho-D-ribosyl)-ATP + H2O <=> Phosphoribosyl-AMP + Diphosphate (R04035, EC 3.6.1.31). Catalysed by phosphoribosyl-AMP cyclohydrolase / phosphoribosyl-ATP pyrophosphohydrolase: 114391168.
(3) Phosphoribosyl-AMP <=> 5-(5-Phospho-D-ribosylaminoformimino)-1-(5-phosphoribosyl)-imidazole-4-carboxamide. Phosphoribosyl-AMP + H2O <=> 5-(5-Phospho-D-ribosylaminoformimino)-1-(5-phosphoribosyl)-imidazole-4-carboxamide (R04037, EC 3.5.4.19). Catalysed by phosphoribosyl-AMP cyclohydrolase / phosphoribosyl-ATP pyrophosphohydrolase: 114391168.
(4) 5-(5-Phospho-D-ribosylaminoformimino)-1-(5-phosphoribosyl)-imidazole-4-carboxamide <=> N-(5'-Phospho-D-1'-ribulosylformimino)-5-amino-1-(5''-phospho-D-ribosyl)-4-imidazolecarboxamide (R04640, EC 5.3.1.16). Catalysed by phosphoribosylformimino-5-aminoimidazole carboxamide ribotide isomerase: 114374541, 114382097.
(5) N-(5'-Phospho-D-1'-ribulosylformimino)-5-amino-1-(5''-phospho-D-ribosyl)-4-imidazolecarboxamide <=> D-erythro-1-(Imidazol-4-yl)glycerol 3-phosphate. N-(5'-Phospho-D-1'-ribulosylformimino)-5-amino-1-(5''-phospho-D-ribosyl)-4-imidazolecarboxamide + L-Glutamine <=> D-erythro-1-(Imidazol-4-yl)glycerol 3-phosphate + 1-(5'-Phosphoribosyl)-5-amino-4-imidazolecarboxamide + L-Glutamate (R04558, EC 4.3.2.10). Catalysed by imidazole glycerol-phosphate synthase: 114394443, 114395924, 114396937.
(6) D-erythro-1-(Imidazol-4-yl)glycerol 3-phosphate <=> 3-(Imidazol-4-yl)-2-oxopropyl phosphate. D-erythro-1-(Imidazol-4-yl)glycerol 3-phosphate <=> 3-(Imidazol-4-yl)-2-oxopropyl phosphate + H2O (R03457, EC 4.2.1.19). Catalysed by imidazoleglycerol-phosphate dehydratase: 114371835, 114401454.
(7) 3-(Imidazol-4-yl)-2-oxopropyl phosphate <=> L-Histidinol phosphate. L-Histidinol phosphate + 2-Oxoglutarate <=> 3-(Imidazol-4-yl)-2-oxopropyl phosphate + L-Glutamate (R03243, EC 2.6.1.9). Catalysed by histidinol-phosphate aminotransferase: 114390849.
(8) L-Histidinol phosphate <=> L-Histidinol. L-Histidinol phosphate + H2O <=> L-Histidinol + Orthophosphate (R03013, EC 3.1.3.15). Catalysed by inositol-phosphate phosphatase / L-galactose 1-phosphate phosphatase / histidinol-phosphatase: 114408443, 114414466.
(9) L-Histidinol <=> L-Histidinal. L-Histidinol + NAD+ <=> L-Histidinal + NADH + H+ (R03012, EC 1.1.1.23). Catalysed by histidinol dehydrogenase: 114367969, 114388645, 114421454.
(10) L-Histidinal <=> L-Histidine. L-Histidinal + H2O + NAD+ <=> L-Histidine + NADH + H+ (R01163, EC 1.1.1.23). Catalysed by histidinol dehydrogenase: 114367969, 114388645, 114421454.

Heme biosynthesis, plants and bacteria, glutamate => heme (module M00121, complete in this genome):
(1) L-Glutamate <=> L-Glutamyl-tRNA(Glu). tRNA(Glu) + L-Glutamate + ATP <=> L-Glutamyl-tRNA(Glu) + Diphosphate + AMP (R05578, EC 6.1.1.17). Catalysed by glutamyl-tRNA synthetase: 114369670, 114402840, 114406413, 114418857.
(2) L-Glutamyl-tRNA(Glu) <=> (S)-4-Amino-5-oxopentanoate. L-Glutamyl-tRNA(Glu) + NADPH + H+ <=> (S)-4-Amino-5-oxopentanoate + tRNA(Glu) + NADP+ (R04109, EC 1.2.1.70). Catalysed by glutamyl-tRNA reductase: 114384922, 114395870, 114409172, 114415209, 114419436, 114421354.
(3) (S)-4-Amino-5-oxopentanoate <=> 5-Aminolevulinate. 5-Aminolevulinate <=> (S)-4-Amino-5-oxopentanoate (R02272, EC 5.4.3.8). Catalysed by glutamate-1-semialdehyde 2,1-aminomutase: 114408387, 114414413.
(4) 5-Aminolevulinate <=> Porphobilinogen. 2 5-Aminolevulinate <=> Porphobilinogen + 2 H2O (R00036, EC 4.2.1.24). Catalysed by porphobilinogen synthase: 114410402.
(5) Porphobilinogen <=> Hydroxymethylbilane. 4 Porphobilinogen + H2O <=> Hydroxymethylbilane + 4 Ammonia (R00084, EC 2.5.1.61). Catalysed by hydroxymethylbilane synthase: 114376208, 114380226, 114425650.
(6) Hydroxymethylbilane <=> Uroporphyrinogen III. Hydroxymethylbilane <=> Uroporphyrinogen III + H2O (R03165, EC 4.2.1.75). Catalysed by uroporphyrinogen-III synthase: 114408686.
(7) Uroporphyrinogen III <=> Coproporphyrinogen III. Uroporphyrinogen III <=> Coproporphyrinogen III + 4 CO2 (R03197, EC 4.1.1.37). Catalysed by uroporphyrinogen decarboxylase: 114377545, 114380514, 114382726, 114397543.
(8) Coproporphyrinogen III <=> Protoporphyrinogen IX. Coproporphyrinogen III + Oxygen <=> Protoporphyrinogen IX + 2 CO2 + 2 H2O (R03220, EC 1.3.3.3). Catalysed by coproporphyrinogen III oxidase: 114384760.
(9) Protoporphyrinogen IX <=> Protoporphyrin. Protoporphyrinogen IX + 3 Oxygen <=> Protoporphyrin + 3 Hydrogen peroxide (R03222, EC 1.3.3.4). Catalysed by protoporphyrinogen/coproporphyrinogen III oxidase: 114372105, 114400334.
(10) Protoporphyrin <=> Heme. Protoporphyrin + Fe2+ <=> Heme + 2 H+ (R00310, EC 4.98.1.1). Catalysed by protoporphyrin/coproporphyrin ferrochelatase: 114408812, 114410028, 114413280, 114414809, 114415898, 114420952.

Phylloquinone biosynthesis, chorismate (+ phytyl-PP) => phylloquinol (module M00932, complete in this genome):
(1) Chorismate <=> Isochorismate (R01717, EC 5.4.4.2). Catalysed by menaquinone-specific isochorismate synthase: 114406210, 114415052; isochorismate synthase / 2-succinyl-5-enolpyruvyl-6-hydroxy-3-cyclohexene-1-carboxylate synthase / 2-succinyl-6-hydroxy-2,4-cyclohexadiene-1-carboxylate synthase / o-succinylbenzoate synthase: 114387540.
(2) Isochorismate <=> 2-Succinyl-5-enolpyruvyl-6-hydroxy-3-cyclohexene-1-carboxylate. Isochorismate + 2-Oxoglutarate <=> 2-Succinyl-5-enolpyruvyl-6-hydroxy-3-cyclohexene-1-carboxylate + CO2 (R08165, EC 2.2.1.9). Catalysed by isochorismate synthase / 2-succinyl-5-enolpyruvyl-6-hydroxy-3-cyclohexene-1-carboxylate synthase / 2-succinyl-6-hydroxy-2,4-cyclohexadiene-1-carboxylate synthase / o-succinylbenzoate synthase: 114387540.
(3) 2-Succinyl-5-enolpyruvyl-6-hydroxy-3-cyclohexene-1-carboxylate <=> (1R,6R)-6-Hydroxy-2-succinylcyclohexa-2,4-diene-1-carboxylate. 2-Succinyl-5-enolpyruvyl-6-hydroxy-3-cyclohexene-1-carboxylate <=> (1R,6R)-6-Hydroxy-2-succinylcyclohexa-2,4-diene-1-carboxylate + Pyruvate (R08166, EC 4.2.99.20). Catalysed by isochorismate synthase / 2-succinyl-5-enolpyruvyl-6-hydroxy-3-cyclohexene-1-carboxylate synthase / 2-succinyl-6-hydroxy-2,4-cyclohexadiene-1-carboxylate synthase / o-succinylbenzoate synthase: 114387540.
(4) (1R,6R)-6-Hydroxy-2-succinylcyclohexa-2,4-diene-1-carboxylate <=> 2-Succinylbenzoate. 2-Succinylbenzoate + H2O <=> (1R,6R)-6-Hydroxy-2-succinylcyclohexa-2,4-diene-1-carboxylate (R04031, EC 4.2.1.113). Catalysed by isochorismate synthase / 2-succinyl-5-enolpyruvyl-6-hydroxy-3-cyclohexene-1-carboxylate synthase / 2-succinyl-6-hydroxy-2,4-cyclohexadiene-1-carboxylate synthase / o-succinylbenzoate synthase: 114387540.
(5) 2-Succinylbenzoate <=> 2-Succinylbenzoyl-CoA. ATP + 2-Succinylbenzoate + CoA <=> AMP + Diphosphate + 2-Succinylbenzoyl-CoA (R04030, EC 6.2.1.26). Catalysed by o-succinylbenzoate---CoA ligase: 114367938, 114388463.
